One subsystem of MAGs_co_1366 (ParkinsonLab/ChickenGIT_modeling), a genome-scale metabolic model of an organism or community that the file does not name: 11 reactions and 2 genes.

1. Adenosine:phosphate alpha-D-ribosyltransferase, EC 2.4.2.1
   Phosphate + Adenosine <=> Ribose 1-phosphate + Adenine  (cytosol)
   Genes: MAGs_co_1366_fna36_5173_5925

2. Deoxyadenosine:orthophosphate ribosyltransferase, EC 2.4.2.1
   Phosphate + Deoxyadenosine <=> Adenine + deoxyribose-1-phosphate  (cytosol)
   Genes: MAGs_co_1366_fna36_5173_5925

3. Deoxyguanosine:orthophosphate ribosyltransferase, EC 2.4.2.2, 2.4.2.4
   Phosphate + Deoxyguanosine <=> deoxyribose-1-phosphate + Guanine  (cytosol)
   Genes: MAGs_co_1366_fna36_5173_5925 or MAGs_co_1366_fna36_6679_7962

4. guanosine:phosphate alpha-D-ribosyltransferase, EC 2.4.2.1
   Phosphate + Guanosine <=> Ribose 1-phosphate + Guanine  (cytosol)
   Genes: MAGs_co_1366_fna36_5173_5925

5. inosine:phosphate alpha-D-ribosyltransferase, EC 2.4.2.1
   Phosphate + Inosine <=> Ribose 1-phosphate + HYXN  (cytosol)
   Genes: MAGs_co_1366_fna36_5173_5925

6. Deoxyinosine:orthophosphate ribosyltransferase, EC 2.4.2.2, 2.4.2.4
   Phosphate + Deoxyinosine <=> deoxyribose-1-phosphate + HYXN  (cytosol)
   Genes: MAGs_co_1366_fna36_5173_5925 or MAGs_co_1366_fna36_6679_7962

7. deoxyuridine:orthophosphate 2-deoxy-D-ribosyltransferase, EC 2.4.2.2, 2.4.2.4
   Phosphate + Deoxyuridine <=> deoxyribose-1-phosphate + Uracil  (cytosol)
   Genes: MAGs_co_1366_fna36_5173_5925 or MAGs_co_1366_fna36_6679_7962

8. purine-nucleoside:phosphate ribosyltransferase, EC 2.4.2.1
   Phosphate + Nebularine <=> Ribose 1-phosphate + Purine  (cytosol)
   Genes: MAGs_co_1366_fna36_5173_5925

9. N-Ribosylnicotinamide:orthophosphate ribosyltransferase, EC 2.4.2.1
   Phosphate + N-Ribosylnicotinamide => H+ + Ribose 1-phosphate + Nicotinamide  (cytosol)
   Genes: MAGs_co_1366_fna36_5173_5925

10. Nicotinate D-ribonucleoside:orthophosphate ribosyltransferase, EC 2.4.2.1
   Phosphate + Nicotinate D-ribonucleoside => H+ + Ribose 1-phosphate + Niacin  (cytosol)
   Genes: MAGs_co_1366_fna36_5173_5925

11. Xanthosine:orthophosphate ribosyltransferase, EC 2.4.2.1
   Phosphate + Xanthosine => Ribose 1-phosphate + XAN  (cytosol)
   Genes: MAGs_co_1366_fna36_5173_5925

Genes: MAGs_co_1366_fna36_5173_5925, MAGs_co_1366_fna36_6679_7962

Subsystem: salinosporamide A biosynthesis